filtered-Reactions.tbl (DriesClose/Validation-PaRMMoSaHN): L-arginine degradation VI (arginase 2 pathway)
Organism: an organism or community that the file does not name
5 reactions and 1 gene.

- NAD + trans-4-Hydroxy-L-proline → 2 H+ + NADH + 3-Hydroxy-L-1-pyrroline-5-carboxylate in the cytosol. trans-4-Hydroxy-L-proline:NAD+ 5-oxidoreductase (EC 1.5.1.2), encoded by BPNJPA_14425.
- NADP + trans-4-Hydroxy-L-proline → 2 H+ + NADPH + 3-Hydroxy-L-1-pyrroline-5-carboxylate in the cytosol. trans-4-Hydroxy-L-proline:NADP+ 5-oxidoreductase (EC 1.5.1.2), encoded by BPNJPA_14425.
- 2 H+ + NADH + 1-Pyrroline-5-carboxylate → NAD + L-Proline in the cytosol. L-Proline:NAD+ 5-oxidoreductase (EC 1.5.1.2), encoded by BPNJPA_14425.
- L-Proline + Ubiquinone-8 → H+ + 1-Pyrroline-5-carboxylate + Ubiquinol-8 in the cytosol. proline oxidase (EC 1.5.1.2), encoded by BPNJPA_14425.
- 2 H+ + NADPH + 1-Pyrroline-5-carboxylate → NADP + L-Proline in the cytosol. L-Proline:NADP+ 5-oxidoreductase (EC 1.5.1.2), encoded by BPNJPA_14425.